Steroid biosynthesis in Clostridioides difficile R20291
Subsystem of Clostridium_difficile_R20291_SEED_model (csbl/Jenior_CdifficileGENRE_2021), a genome-scale metabolic model of Clostridioides difficile R20291. It holds 4 reactions and 1 gene.
The model file names no subsystems; reactions are grouped by the subsystem or pathway that their identifiers have in BiGG, VMH, KEGG or MetaCyc, so a group may be only a fragment of its pathway.

- S-Adenosyl-L-methionine + Cycloartenol <=> S-Adenosyl-homocysteine + H+ + 24-Methylenecycloartanol in the cytosol_0. rxn07312 (EC 2.1.1.41), encoded by 645463.3.peg.57.
- S-Adenosyl-L-methionine + Zymosterol <=> S-Adenosyl-homocysteine + H+ + Fecosterol in the cytosol_0. S-Adenosyl-L-methionine:zymosterol C-methyltransferase (EC 2.1.1.41), encoded by 645463.3.peg.57.
- Lanosterol => Squalene 2,3-oxide in the cytosol_0. (S)-2,3-Epoxysqualene mutase (cyclizing, lanosterol-forming) (EC 5.4.99.7), encoded by unknown gene.
- Squalene 2,3-oxide + NADP + H2O => H+ + O2 + NADPH + Supraene in the cytosol_0. squalene NADPH oxygen oxidoreductase 2 3 epoxidizing (EC 1.14.13.132, 1.14.99.7), encoded by unknown gene.